One subsystem of filtered-Reactions.tbl (DriesClose/Validation-PaRMMoSaHN), a genome-scale metabolic model of an organism or community that the file does not name: 19 reactions and 1 gene.

- CoA + 3-Oxoadipyl-CoA => Acetyl-CoA + Succinyl-CoA in the cytosol. Succinyl-CoA:acetyl-CoA C-acyltransferase (EC 2.3.1.9, 2.3.1.16), encoded by OCPOBL_18985. KEGG R00829; MetaNetX MNXR94967.
- Acetyl-CoA + Propionyl-CoA <=> CoA + 2-Methylacetoacetyl-CoA in the cytosol. acetyl-CoA:propanoyl-CoA 2-C-acetyltransferase (EC 2.3.1.9, 2.3.1.16), encoded by OCPOBL_18985. KEGG R00927; MetaNetX MNXR95195.
- Acetyl-CoA + Butyryl-CoA <=> CoA + 3-Oxohexanoyl-CoA in the cytosol. butanoyl-CoA:acetyl-CoA C-butanoyltransferase (EC 2.3.1.9, 2.3.1.16), encoded by OCPOBL_18985. KEGG R01177; MetaNetX MNXR95196.
- Acetyl-CoA + Octanoyl-CoA <=> CoA + 3-Oxodecanoyl-CoA in the cytosol. Octanoyl-CoA:acetyl-CoA C-acyltransferase (EC 2.3.1.9, 2.3.1.16), encoded by OCPOBL_18985. KEGG R03778; MetaNetX MNXR95198.
- Acetyl-CoA + Myristoyl-CoA <=> CoA + 3-Oxopalmitoyl-CoA in the cytosol. myristoyl-CoA:acetylCoA C-myristoyltransferase (EC 2.3.1.9, 2.3.1.16), encoded by OCPOBL_18985. KEGG R03991; MetaNetX MNXR95203.
- Acetyl-CoA + Decanoyl-CoA <=> CoA + 3-Oxododecanoyl-CoA in the cytosol. Decanoyl-CoA:acetyl-CoA C-acyltransferase (EC 2.3.1.9, 2.3.1.16), encoded by OCPOBL_18985. KEGG R04742; MetaNetX MNXR95200.
- Acetyl-CoA + Hexanoyl-CoA <=> CoA + 3-Oxooctanoyl-CoA in the cytosol. Hexanoyl-CoA:acetyl-CoA C-acyltransferase (EC 2.3.1.9, 2.3.1.16), encoded by OCPOBL_18985. KEGG R04747; MetaNetX MNXR109092.
- CoA + Benzoyl acetyl-CoA <=> H+ + Acetyl-CoA + Benzoyl-CoA in the cytosol. rxn03796 (EC 2.3.1.9, 2.3.1.16), encoded by OCPOBL_18985. KEGG R05506; MetaNetX MNXR109642.
- Acetyl-CoA + Acyl-CoA <=> CoA + 3-Oxoacyl-CoA in the cytosol. Acyl-CoA:acetyl-CoA C-acyltransferase (EC 2.3.1.9, 2.3.1.16), encoded by OCPOBL_18985. KEGG R00391; MetaNetX MNXR100928.
- Acetyl-CoA + Lauroyl-CoA <=> CoA + 3-Oxotetradecanoyl-CoA in the cytosol. Lauroyl-CoA:acetyl-CoA C-acyltransferase (EC 2.3.1.9, 2.3.1.16), encoded by OCPOBL_18985. KEGG R03858; MetaNetX MNXR95201.
- Acetyl-CoA + OPC6-CoA <=> CoA + 3-Oxo-OPC8-CoA in the cytosol. rxn07681 (EC 2.3.1.9, 2.3.1.16), encoded by OCPOBL_18985. KEGG R07891; MetaNetX MNXR111474.
- Acetyl-CoA + OPC4-CoA <=> CoA + 3-Oxo-OPC6-CoA in the cytosol. rxn07685 (EC 2.3.1.9, 2.3.1.16), encoded by OCPOBL_18985. KEGG R07895; MetaNetX MNXR111478.
- Acetyl-CoA + (+)-7-Isojasmonic acid CoA <=> CoA + 3-Oxo-OPC4-CoA in the cytosol. rxn07689 (EC 2.3.1.9, 2.3.1.16), encoded by OCPOBL_18985. KEGG R07899; MetaNetX MNXR111482.
- Acetyl-CoA + (4Z,7Z,10Z,13Z,16Z,19Z)-Docosahexaenoyl-CoA <=> CoA + (6Z,9Z,12Z,15Z,18Z,21Z)-3-Oxotetracosahexa-6,9,12,15,18,21-enoyl-CoA in the cytosol. rxn07727 (EC 2.3.1.9, 2.3.1.16), encoded by OCPOBL_18985. KEGG R07937; MetaNetX MNXR111520.
- Acetyl-CoA + (4Z,7Z,10Z,13Z,16Z)-Docosapentaenoyl-CoA <=> CoA + (6Z,9Z,12Z,15Z,18Z)-3-Oxotetracosapenta-6,9,12,15,18-enoyl-CoA in the cytosol. rxn07743 (EC 2.3.1.9, 2.3.1.16), encoded by OCPOBL_18985. KEGG R07953; MetaNetX MNXR111536.
- CoA + 7-Methyl-3-oxo-6-octenoyl-CoA <=> Acetyl-CoA + 5-Methylhex-4-enoyl-CoA in the cytosol. 7-methyl-3-oxo-6-octenoyl-CoA:acetyl-CoA C-acyltransferase (EC 2.3.1.9, 2.3.1.16), encoded by OCPOBL_18985. KEGG R08091; MetaNetX MNXR111670.
- CoA + 5-Methyl-3-oxo-4-hexenoyl-CoA <=> H+ + Acetyl-CoA + Dimethylacryloyl-CoA in the cytosol. 3-methylcrotonyl-CoA:acetyl-CoA C-acyltransferase (EC 2.3.1.9, 2.3.1.16), encoded by OCPOBL_18985. KEGG R08095; MetaNetX MNXR111674.
- CoA + 3alpha,7alpha-Dihydroxy-5beta-24-oxocholestanoyl-CoA => Propionyl-CoA + Chenodeoxyglycocholoyl-CoA in the cytosol. acetyl-CoA C-acyltransferase, putative / 3-ketoacyl-CoA thiolase, putative (EC 2.3.1.9, 2.3.1.16), encoded by OCPOBL_18985.
- CoA + 3-Oxostearoyl-CoA => H+ + Acetyl-CoA + Palmitoyl-CoA in the cytosol. 3-ketoacyl-CoA thiolase (EC 2.3.1.9, 2.3.1.16), encoded by OCPOBL_18985.

Subsystem: androstenedione degradation II (anaerobic)